Glycerophospholipid metabolism in Escherichia coli HM26 (part 2 of 2)
Subsystem of AGORA2 Escherichia coli HM26, a genome-scale metabolic model of Escherichia coli HM26, version 2.01. It holds 204 reactions and 76 genes.

105. isotetradecanoyl-glycerol-3-phosphate O-acyltransferase (G3PATI14), EC 2.3.1.15
   Glycerol 3-phosphate + proton + fa1coa,Iso-C14:0 CoA Isotetradecanoyl-CoA → 1-isotetradecanoyl-sn-glycerol 3-phosphate (12-methyl-tridecanoyl, iso-C14) + Coenzyme A  (cytosol)
   Genes: (HM26_RS13465 or WP_001272796.1) or (HM26_RS08360 and HM26_RS13045)

106. isotetradecanoyl-1-acylglycerol-3-phosphate O-acyltransferase (ACOAAGPATI14), EC 2.3.1.51
   1-isotetradecanoyl-sn-glycerol 3-phosphate (12-methyl-tridecanoyl, iso-C14) + fa1coa,Iso-C14:0 CoA Isotetradecanoyl-CoA → Coenzyme A + proton + 1,2-diisotetradecanoyl-sn-glycerol 3-phosphate (12-methyl-tridecanoyl, iso-C14)  (cytosol)
   Genes: WP_000965711.1 or HM26_RS08125 or WP_019842633.1

107. isotetradecanoyl-phosphatidate cytidylyltransferase (DASYNI14), EC 2.7.7.41
   CTP + proton + 1,2-diisotetradecanoyl-sn-glycerol 3-phosphate (12-methyl-tridecanoyl, iso-C14) → CDP-1,2-diisotetradecanoylglycerol (12-methyl-tridecanoyl, iso-C14) + Diphosphate  (cytosol)
   Genes: WP_019842250.1 or HM26_RS01910

108. isotetradecanoyl-CDPdiacylglycerolsn-glycerol-3-phosphate 3-phosphatidyltransferase (PGSAI14), EC 2.7.8.5
   CDP-1,2-diisotetradecanoylglycerol (12-methyl-tridecanoyl, iso-C14) + Glycerol 3-phosphate → CMP + proton + Phosphatidylglycerophosphate (12-methyltridecanoyl, iso-C14)  (cytosol)
   Genes: WP_001160187.1 or HM26_RS03850

109. isotetradecanoyl-Phosphatidylglycerophosphate phosphohydrolase (PGPPI14), EC 3.1.3.27
   Water + Phosphatidylglycerophosphate (12-methyltridecanoyl, iso-C14) → Phosphatidylglycerol (12-methyltridecanoyl, iso-C14) + hydrogenphosphate  (cytosol)
   Genes: (WP_000154043.1 or HM26_RS22275) or (HM26_RS16270 or WP_001551012.1)

110. isotetradecanoyl-CDPdiacylglycerol-serine O-phosphatidyltransferase (PSSAI14), EC 2.7.8.8
   CDP-1,2-diisotetradecanoylglycerol (12-methyl-tridecanoyl, iso-C14) + L-serine → CMP + proton + Phosphatidylserine (12-methyl-tridecanoyl, iso-C14)  (cytosol)
   Genes: HM26_RS07765

111. isotetradecanoyl-phosphatidylserine decarboxylase (PSDI14), EC 4.1.1.65
   proton + Phosphatidylserine (12-methyl-tridecanoyl, iso-C14) → Carbon dioxide + Phosphatidylethanolamine (12-methyl-tridecanoyl, iso-C14)  (cytosol)
   Genes: WP_000934925.1 or HM26_RS17300

112. isopentadecanoyl-glycerol-3-phosphate O-acyltransferase (G3PATI15), EC 2.3.1.15
   Glycerol 3-phosphate + proton + fa3coa,Iso-C15:0 CoA Isopentadecanoyl-CoA → 1-isopentadecanoyl-sn-glycerol 3-phosphate (13-methyl-tetradecanoyl, iso-C15) + Coenzyme A  (cytosol)
   Genes: (WP_001272796.1 or HM26_RS13465) or (HM26_RS13045 and HM26_RS08360)

113. isopentadecanoyl-1-acylglycerol-3-phosphate O-acyltransferase (ACOAAGPATI15), EC 2.3.1.51
   1-isopentadecanoyl-sn-glycerol 3-phosphate (13-methyl-tetradecanoyl, iso-C15) + fa3coa,Iso-C15:0 CoA Isopentadecanoyl-CoA → Coenzyme A + proton + 1,2-diisopentadecanoyl-sn-glycerol 3-phosphate (13-methyl-tetradecanoyl, iso-C15)  (cytosol)
   Genes: WP_019842633.1 or WP_000965711.1 or HM26_RS08125

114. isopentadecanoyl-phosphatidate cytidylyltransferase (DASYNI15), EC 2.7.7.41
   CTP + proton + 1,2-diisopentadecanoyl-sn-glycerol 3-phosphate (13-methyl-tetradecanoyl, iso-C15) → CDP-1,2-diisopentadecanoylglycerol (13-methyl-tetradecanoyl, iso-C15) + Diphosphate  (cytosol)
   Genes: WP_019842250.1 or HM26_RS01910

115. isopentadecanoyl-CDPdiacylglycerolsn-glycerol-3-phosphate 3-phosphatidyltransferase (PGSAI15), EC 2.7.8.5
   CDP-1,2-diisopentadecanoylglycerol (13-methyl-tetradecanoyl, iso-C15) + Glycerol 3-phosphate → CMP + proton + Phosphatidylglycerophosphate (13-methyltetradecanoyl, iso-C15)  (cytosol)
   Genes: WP_001160187.1 or HM26_RS03850

116. isopentadecanoyl-Phosphatidylglycerophosphate phosphohydrolase (PGPPI15), EC 3.1.3.27
   Water + Phosphatidylglycerophosphate (13-methyltetradecanoyl, iso-C15) → Phosphatidylglycerol (13-methyltetradecanoyl, iso-C15) + hydrogenphosphate  (cytosol)
   Genes: (WP_000154043.1 or HM26_RS22275) or (HM26_RS16270 or WP_001551012.1)

117. isopentadecanoyl-CDPdiacylglycerol-serine O-phosphatidyltransferase (PSSAI15), EC 2.7.8.8
   CDP-1,2-diisopentadecanoylglycerol (13-methyl-tetradecanoyl, iso-C15) + L-serine → CMP + proton + Phosphatidylserine (13-methyl-tetradecanoyl, iso-C15)  (cytosol)
   Genes: HM26_RS07765

118. isopentadecanoyl-phosphatidylserine decarboxylase (PSDI15), EC 4.1.1.65
   proton + Phosphatidylserine (13-methyl-tetradecanoyl, iso-C15) → Carbon dioxide + Phosphatidylethanolamine (13-methyl-tetradecanoyl, iso-C15)  (cytosol)
   Genes: HM26_RS17300 or WP_000934925.1

119. isohexadecanoyl-glycerol-3-phosphate O-acyltransferase (G3PATI16), EC 2.3.1.15
   Glycerol 3-phosphate + proton + fa6coa,Iso-C16:0 CoA Isohexadecanoyl-CoA → 1-isohexadecanoyl-sn-glycerol 3-phosphate (14-methyl-pentadecanoyl, iso-C16) + Coenzyme A  (cytosol)
   Genes: (HM26_RS13465 or WP_001272796.1) or (HM26_RS13045 and HM26_RS08360)

120. isohexadecanoyl-1-acylglycerol-3-phosphate O-acyltransferase (ACOAAGPATI16), EC 2.3.1.51
   1-isohexadecanoyl-sn-glycerol 3-phosphate (14-methyl-pentadecanoyl, iso-C16) + fa6coa,Iso-C16:0 CoA Isohexadecanoyl-CoA → Coenzyme A + proton + 1,2-diisohexadecanoyl-sn-glycerol 3-phosphate (14-methyl-pentadecanoyl, iso-C16)  (cytosol)
   Genes: HM26_RS08125 or WP_000965711.1 or WP_019842633.1

121. isohexadecanoyl-phosphatidate cytidylyltransferase (DASYNI16), EC 2.7.7.41
   CTP + proton + 1,2-diisohexadecanoyl-sn-glycerol 3-phosphate (14-methyl-pentadecanoyl, iso-C16) → CDP-1,2-diisohexadecanoylglycerol (14-methyl-pentadecanoyl, iso-C16) + Diphosphate  (cytosol)
   Genes: WP_019842250.1 or HM26_RS01910

122. isohexadecanoyl-CDPdiacylglycerolsn-glycerol-3-phosphate 3-phosphatidyltransferase (PGSAI16), EC 2.7.8.5
   CDP-1,2-diisohexadecanoylglycerol (14-methyl-pentadecanoyl, iso-C16) + Glycerol 3-phosphate → CMP + proton + Phosphatidylglycerophosphate (14-methylpentadecanoyl, iso-C16)  (cytosol)
   Genes: HM26_RS03850 or WP_001160187.1

123. isohexadecanoyl-Phosphatidylglycerophosphate phosphohydrolase (PGPPI16), EC 3.1.3.27
   Water + Phosphatidylglycerophosphate (14-methylpentadecanoyl, iso-C16) → Phosphatidylglycerol (14-methylpentadecanoyl, iso-C16) + hydrogenphosphate  (cytosol)
   Genes: (WP_000154043.1 or HM26_RS22275) or (WP_001551012.1 or HM26_RS16270)

124. isohexadecanoyl-CDPdiacylglycerol-serine O-phosphatidyltransferase (PSSAI16), EC 2.7.8.8
   CDP-1,2-diisohexadecanoylglycerol (14-methyl-pentadecanoyl, iso-C16) + L-serine → CMP + proton + Phosphatidylserine (14-methyl-pentadecanoyl, iso-C16)  (cytosol)
   Genes: HM26_RS07765

125. isohexadecanoyl-phosphatidylserine decarboxylase (PSDI16), EC 4.1.1.65
   proton + Phosphatidylserine (14-methyl-pentadecanoyl, iso-C16) → Carbon dioxide + Phosphatidylethanolamine (14-methyl-pentadecanoyl, iso-C16)  (cytosol)
   Genes: WP_000934925.1 or HM26_RS17300

126. isoheptadecanoyl-glycerol-3-phosphate O-acyltransferase (G3PATI17), EC 2.3.1.15
   Glycerol 3-phosphate + fa11coa, Iso-C17:0 CoA Isoheptadecanoyl-CoA → 1-isoheptadecanoyl-sn-glycerol 3-phosphate (15-methyl-hexadecanoyl, iso-C17) + Coenzyme A  (cytosol)
   Genes: (WP_001272796.1 or HM26_RS13465) or (HM26_RS08360 and HM26_RS13045)

127. isoheptadecanoyl-1-acylglycerol-3-phosphate O-acyltransferase (ACOAAGPATI17), EC 2.3.1.51
   1-isoheptadecanoyl-sn-glycerol 3-phosphate (15-methyl-hexadecanoyl, iso-C17) + fa11coa, Iso-C17:0 CoA Isoheptadecanoyl-CoA → Coenzyme A + 1,2-diisoheptadecanoyl-sn-glycerol 3-phosphate (15-methyl-hexadecanoyl, iso-C17)  (cytosol)
   Genes: WP_000965711.1 or HM26_RS08125 or WP_019842633.1

128. isoheptadecanoyl-phosphatidate cytidylyltransferase (DASYNI17), EC 2.7.7.41
   CTP + proton + 1,2-diisoheptadecanoyl-sn-glycerol 3-phosphate (15-methyl-hexadecanoyl, iso-C17) → CDP-1,2-diisoheptadecanoylglycerol (15-methyl-hexadecanoyl, iso-C17) + Diphosphate  (cytosol)
   Genes: WP_019842250.1 or HM26_RS01910

129. isoheptadecanoyl-CDPdiacylglycerolsn-glycerol-3-phosphate 3-phosphatidyltransferase (PGSAI17), EC 2.7.8.5
   CDP-1,2-diisoheptadecanoylglycerol (15-methyl-hexadecanoyl, iso-C17) + Glycerol 3-phosphate → CMP + proton + Phosphatidylglycerophosphate (15-methyl-hexadecanoyl, iso-C17)  (cytosol)
   Genes: HM26_RS03850 or WP_001160187.1

130. isoheptadecanoyl-Phosphatidylglycerophosphate phosphohydrolase (PGPPI17), EC 3.1.3.27
   Water + Phosphatidylglycerophosphate (15-methyl-hexadecanoyl, iso-C17) → Phosphatidylglycerol (15-methyl-hexadecanoyl, iso-C17) + hydrogenphosphate  (cytosol)
   Genes: (WP_000154043.1 or HM26_RS22275) or (WP_001551012.1 or HM26_RS16270)

131. isoheptadecanoyl-CDPdiacylglycerol-serine O-phosphatidyltransferase (PSSAI17), EC 2.7.8.8
   CDP-1,2-diisoheptadecanoylglycerol (15-methyl-hexadecanoyl, iso-C17) + L-serine → CMP + proton + Phosphatidylserine (15-methyl-hexadecanoyl, iso-C17)  (cytosol)
   Genes: HM26_RS07765

132. isoheptadecanoyl-phosphatidylserine decarboxylase (PSDI17), EC 4.1.1.65
   proton + Phosphatidylserine (15-methyl-hexadecanoyl, iso-C17) → Carbon dioxide + Phosphatidylethanolamine (15-methyl-hexadecanoyl, iso-C17)  (cytosol)
   Genes: WP_000934925.1 or HM26_RS17300

133. Glycerol-3-Phosphate Dehydrogenase (NAD) (G3PD1), EC 1.1.1.94
   Glycerol 3-phosphate + Nicotinamide adenine dinucleotide ⇌ Dihydroxyacetone phosphate + proton + Nicotinamide adenine dinucleotide - reduced  (cytosol)
   Genes: HM26_RS18965 or HM26_RS18965

134. Alkaline Phosphatase (ALKP), EC 3.1.3.1
   Dihydroxyacetone phosphate + Water → glycerone + hydrogenphosphate  (cytosol)
   Genes: (HM26_RS18785 or WP_001445682.1) or WP_000114258.1

135. Acyl-CoA:glycerone-phosphate O-acyltransferase (GPOAT)
   Acyl coenzyme A + Dihydroxyacetone phosphate ⇌ 1-acylglycerone 3-phosphate(2-) + Coenzyme A + proton  (cytosol)
   Genes: HM26_RS13275 or WP_001122782.1

136. glycerol-3-phosphate dehydrogenase (NADP) (G3PD2), EC 1.1.1.94
   Glycerol 3-phosphate + Nicotinamide adenine dinucleotide phosphate → Dihydroxyacetone phosphate + proton + Nicotinamide adenine dinucleotide phosphate - reduced  (cytosol)
   Genes: HM26_RS18965 or HM26_RS18965

137. glycerol-3-phosphate dehydrogenase (ubiquinone-8) (G3PD5), EC 1.1.99.5
   Glycerol 3-phosphate + Ubiquinone-8 → Dihydroxyacetone phosphate + Ubiquinol-8  (cytosol)
   Genes: WP_001551774.1

138. glycerol-3-phosphate dehydrogenase (menaquinone-8) (G3PD6), EC 1.1.99.5
   Glycerol 3-phosphate + Menaquinone 8 → Dihydroxyacetone phosphate + Menaquinol 8  (cytosol)
   Genes: HM26_RS09715 or (HM26_RS04845 and (WP_001551377.1 or HM26_RS04840))

139. glycerol-3-phosphate dehydrogenase (demethylmenaquinone-8) (G3PD7), EC 1.1.99.5
   2-Demethylmenaquinone 8 + Glycerol 3-phosphate → 2-Demethylmenaquinol 8 + Dihydroxyacetone phosphate  (cytosol)
   Genes: HM26_RS09715 or ((WP_001551377.1 or HM26_RS04840) and HM26_RS04845)

140. glycerol 3 phosphate dehydrogenase FAD irreversible (G3PD8i)
   Flavin adenine dinucleotide oxidized + Glycerol 3-phosphate → Dihydroxyacetone phosphate + Flavin adenine dinucleotide reduced  (cytosol)
   Genes: (HM26_RS04840 or WP_001551377.1) or HM26_RS09715 or HM26_RS04845 or WP_001551774.1

141. Phosphatidylserine syntase (n-C14:0) (PSSA140), EC 2.7.8.8
   CDP-1,2-ditetradecanoylglycerol + L-serine → CMP + proton + phosphatidylserine (ditetradecanoyl, n-C14:0)  (cytosol)
   Genes: HM26_RS07765

142. Phosphatidylserine decarboxylase (n-C14:0) (PSD140), EC 4.1.1.65
   proton + phosphatidylserine (ditetradecanoyl, n-C14:0) → Carbon dioxide + phosphatidylethanolamine (ditetradecanoyl, n-C14:0)  (cytosol)
   Genes: WP_000934925.1 or HM26_RS17300

143. N-Acyl-L-amino-acid amidohydrolase (ALAAH)
   N-Acyl-L-amino acid + Water ⇌ R total + proton + L-2-Amino acid  (cytosol)
   Genes: WP_001277806.1

144. 6-carboxyhexanoate-CoA ligase (CHCOAL), EC 6.2.1.14
   ATP + Coenzyme A + Pimelate → AMP + Pimeloyl-CoA + Diphosphate  (cytosol)

145. diacylglycerol kinase (n-C12:0) (DAGK120), EC 2.7.1.107
   1,2-Diacyl-sn-glycerol (didodecanoyl, n-C12:0) + ATP → ADP + proton + 1,2-didodecanoyl-sn-glycerol 3-phosphate  (cytosol)
   Genes: WP_000002913.1 or HM26_RS13470

146. diacylglycerol kinase (n-C14:0) (DAGK140), EC 2.7.1.107
   1,2-Diacyl-sn-glycerol (ditetradecanoyl, n-C14:0) + ATP → ADP + proton + 1,2-ditetradecanoyl-sn-glycerol 3-phosphate  (cytosol)
   Genes: WP_000002913.1 or HM26_RS13470

147. diacylglycerol kinase (n-C14:1) (DAGK141), EC 2.7.1.107
   1,2-Diacyl-sn-glycerol (ditetradec-7-enoyl, n-C14:1) + ATP → ADP + proton + 1,2-ditetradec-7-enoyl-sn-glycerol 3-phosphate  (cytosol)
   Genes: WP_000002913.1 or HM26_RS13470

148. diacylglycerol kinase (n-C16:0) (DAGK160), EC 2.7.1.107
   1,2-Diacyl-sn-glycerol (dihexadecanoyl, n-C16:0) + ATP → ADP + proton + 1,2-dihexadecanoyl-sn-glycerol 3-phosphate  (cytosol)
   Genes: HM26_RS13470 or WP_000002913.1

149. diacylglycerol kinase (n-C16:1) (DAGK161), EC 2.7.1.107
   1,2-Diacyl-sn-glycerol (dihexadec-9-enoyl, n-C16:1) + ATP → ADP + proton + 1,2-dihexadec-9-enoyl-sn-glycerol 3-phosphate  (cytosol)
   Genes: WP_000002913.1 or HM26_RS13470

150. diacylglycerol kinase (n-C18:0) (DAGK180), EC 2.7.1.107
   1,2-Diacyl-sn-glycerol (dioctadecanoyl, n-C18:0) + ATP → ADP + proton + 1,2-dioctadecanoyl-sn-glycerol 3-phosphate  (cytosol)
   Genes: WP_000002913.1 or HM26_RS13470

151. diacylglycerol kinase (n-C18:1) (DAGK181), EC 2.7.1.107
   1,2-Diacyl-sn-glycerol (dioctadec-11-enoyl, n-C18:1) + ATP → ADP + proton + 1,2-dioctadec-11-enoyl-sn-glycerol 3-phosphate  (cytosol)
   Genes: WP_000002913.1 or HM26_RS13470

152. Ethanolamine-Phosphate Cytidylyltransferase (EPCTX), EC 2.7.7.14
   (2-Aminoethyl)phosphonate + CTP + proton → CMP-2-aminoethylphosphonate + Diphosphate  (cytosol)
   Genes: HM26_RS21035

153. Glycerophosphodiester Phosphodiesterase (Glycerophosphocholine) (GPDDA1), EC 3.1.4.2, 3.1.4.46
   sn-Glycero-3-phosphocholine + Water → Choline + Glycerol 3-phosphate + proton  (cytosol)
   Genes: (HM26_RS09580 or WP_000779071.1 or WP_000073563.1) or HM26_RS04855

154. Choline dehydrogenase (NADP) (CHOLDH)
   Choline + Nicotinamide adenine dinucleotide phosphate ⇌ betaine aldehyde + proton + Nicotinamide adenine dinucleotide phosphate - reduced  (cytosol)
   Genes: WP_001314371.1 or WP_000645205.1 or HM26_RS18525 or HM26_RS20585 or HM26_RS24325 or WP_001058802.1 or HM26_RS16050 or HM26_RS00335 or HM26_RS25110

155. Phosphatidylcholine:Sterol O-Acyltransferase (HMR_0634), EC 2.3.1.43
   cholesterol + Phosphatidylcholine → lysophosphatidylcholine + cholesterol ester  (cytosol)
   Genes: WP_001550861.1 or WP_000524942.1 or HM26_RS11705

156. Lysolecithin 2,3-acylmutase (LPCHOL23AM)
   2-Acyl-Sn-Glycero-3-Phosphocholine ⇌ lysophosphatidylcholine  (cytosol)
   Genes: HM26_RS08915 or WP_019842334.1

157. anteisoheptadecanoyl-Diacylglycerol kinase (IAHDGK), EC 2.7.1.107
   1,2-Dianteisoheptadecanoyl-sn-glycerol + ATP → ADP + proton + 1,2-dianteisoheptadecanoyl-sn-glycerol 3-phosphate (14-methyl-hexadecanoyl, anteiso-C17)  (cytosol)
   Genes: HM26_RS13470 or WP_000002913.1

158. anteisopentadecanoyl-Diacylglycerol kinase (IAPDGK), EC 2.7.1.107
   1,2-Dianteisopentadecanoyl-sn-glycerol + ATP → ADP + proton + 1,2-dianteisopentadecanoyl-sn-glycerol 3-phosphate (12-methyl-tetradecanoyl, anteiso-C15)  (cytosol)
   Genes: HM26_RS13470 or WP_000002913.1

159. isoheptadecanoyl-Diacylglycerol kinase (IHDGK), EC 2.7.1.107
   1,2-Diisoheptadecanoyl-sn-glycerol + ATP → ADP + proton + 1,2-diisoheptadecanoyl-sn-glycerol 3-phosphate (15-methyl-hexadecanoyl, iso-C17)  (cytosol)
   Genes: WP_000002913.1 or HM26_RS13470

160. isohexadecanoyl-Diacylglycerol kinase (IHXDGK), EC 2.7.1.107
   1,2-Diisohexadecanoyl-sn-glycerol + ATP → ADP + proton + 1,2-diisohexadecanoyl-sn-glycerol 3-phosphate (14-methyl-pentadecanoyl, iso-C16)  (cytosol)
   Genes: HM26_RS13470 or WP_000002913.1

161. isopentadecanoyl-Diacylglycerol kinase (IPDGK), EC 2.7.1.107
   1,2-Diisopentadecanoyl-sn-glycerol + ATP → ADP + proton + 1,2-diisopentadecanoyl-sn-glycerol 3-phosphate (13-methyl-tetradecanoyl, iso-C15)  (cytosol)
   Genes: HM26_RS13470 or WP_000002913.1

162. isotetradecanoyl-Diacylglycerol kinase (ITDGK), EC 2.7.1.107
   1,2-Diisotetradecanoyl-sn-glycerol + ATP → ADP + proton + 1,2-diisotetradecanoyl-sn-glycerol 3-phosphate (12-methyl-tridecanoyl, iso-C14)  (cytosol)
   Genes: WP_000002913.1 or HM26_RS13470

163. Lysophospholipase L1 (2-acylglycerophosphoethanolamine, n-C12:0) (LPLIPAL1E120), EC 3.1.1.5
   1-Acyl-sn-glycero-3-phosphoethanolamine (n-C12:0) + Water → laurate + sn-Glycero-3-phosphoethanolamine + proton  (cytosol)
   Genes: HM26_RS14110 or WP_000487654.1

164. Glycerophosphodiester phosphodiesterase (Glycerophosphoethanolamine) (GPDDA2), EC 3.1.4.46
   sn-Glycero-3-phosphoethanolamine + Water → Ethanolamine + Glycerol 3-phosphate + proton  (cytosol)
   Genes: (WP_000073563.1 or WP_000779071.1 or HM26_RS09580) or HM26_RS04855

165. Lysophospholipase L1 (2-acylglycerophosphoethanolamine, n-C14:0) (LPLIPAL1E140), EC 3.1.1.5
   1-Acyl-sn-glycero-3-phosphoethanolamine (n-C14:0) + Water → sn-Glycero-3-phosphoethanolamine + proton + tetradecanoate (n-C14:0)  (cytosol)
   Genes: WP_000487654.1 or HM26_RS14110

166. Lysophospholipase L1 (2-acylglycerophosphoethanolamine, n-C14:1) (LPLIPAL1E141), EC 3.1.1.5
   1-Acyl-sn-glycero-3-phosphoethanolamine (n-C14:1) + Water → sn-Glycero-3-phosphoethanolamine + proton + tetradecenoate (n-C14:1)  (cytosol)
   Genes: HM26_RS14110 or WP_000487654.1

167. Lysophospholipase L1 (2-acylglycerophosphoethanolamine, n-C16:0) (LPLIPAL1E160), EC 3.1.1.5
   1-Acyl-sn-glycero-3-phosphoethanolamine (n-C16:0) + Water → sn-Glycero-3-phosphoethanolamine + proton + Hexadecanoate (n-C16:0)  (cytosol)
   Genes: WP_000487654.1 or HM26_RS14110

168. Lysophospholipase L1 (2-acylglycerophosphoethanolamine, n-C16:1) (LPLIPAL1E161), EC 3.1.1.5
   1-Acyl-sn-glycero-3-phosphoethanolamine (n-C16:1) + Water → sn-Glycero-3-phosphoethanolamine + proton + Hexadecenoate (n-C16:1)  (cytosol)
   Genes: WP_000487654.1 or HM26_RS14110

169. Lysophospholipase L1 (2-acylglycerophosphoethanolamine, n-C18:0) (LPLIPAL1E180), EC 3.1.1.5
   1-Acyl-sn-glycero-3-phosphoethanolamine (n-C18:0) + Water → sn-Glycero-3-phosphoethanolamine + proton + octadecanoate (n-C18:0)  (cytosol)
   Genes: WP_000487654.1 or HM26_RS14110

170. Lysophospholipase L1 (2-acylglycerophosphoethanolamine, n-C18:1) (LPLIPAL1E181), EC 3.1.1.5
   1-Acyl-sn-glycero-3-phosphoethanolamine (n-C18:1) + Water → sn-Glycero-3-phosphoethanolamine + proton + octadecenoate (n-C18:1)  (cytosol)
   Genes: HM26_RS14110 or WP_000487654.1

171. Lysophospholipase L1 (2-acylglycerophosphoglycerol, n-C12:0) (LPLIPAL1G120), EC 3.1.1.5
   1-Acyl-sn-glycero-3-phosphoglycerol (n-C12:0) + Water → laurate + Glycerophosphoglycerol + proton  (cytosol)
   Genes: HM26_RS14110 or WP_000487654.1

172. Glycerophosphodiester phosphodiesterase (Glycerophosphoglycerol) (GPDDA4), EC 3.1.4.46
   Glycerophosphoglycerol + Water → Glycerol 3-phosphate + Glycerol + proton  (cytosol)
   Genes: (HM26_RS09580 or WP_000073563.1 or WP_000779071.1) or HM26_RS04855

173. Lysophospholipase L1 (2-acylglycerophosphoglycerol, n-C14:0) (LPLIPAL1G140), EC 3.1.1.5
   1-Acyl-sn-glycero-3-phosphoglycerol (n-C14:0) + Water → Glycerophosphoglycerol + proton + tetradecanoate (n-C14:0)  (cytosol)
   Genes: WP_000487654.1 or HM26_RS14110

174. Lysophospholipase L1 (2-acylglycerophosphoglycerol, n-C14:1) (LPLIPAL1G141), EC 3.1.1.5
   1-Acyl-sn-glycero-3-phosphoglycerol (n-C14:1) + Water → Glycerophosphoglycerol + proton + tetradecenoate (n-C14:1)  (cytosol)
   Genes: HM26_RS14110 or WP_000487654.1

175. Lysophospholipase L1 (2-acylglycerophosphoglycerol, n-C16:0) (LPLIPAL1G160), EC 3.1.1.5
   1-Acyl-sn-glycero-3-phosphoglycerol (n-C16:0) + Water → Glycerophosphoglycerol + proton + Hexadecanoate (n-C16:0)  (cytosol)
   Genes: WP_000487654.1 or HM26_RS14110

176. Lysophospholipase L1 (2-acylglycerophosphoglycerol, n-C16:1) (LPLIPAL1G161), EC 3.1.1.5
   1-Acyl-sn-glycero-3-phosphoglycerol (n-C16:1) + Water → Glycerophosphoglycerol + proton + Hexadecenoate (n-C16:1)  (cytosol)
   Genes: WP_000487654.1 or HM26_RS14110

177. Lysophospholipase L1 (2-acylglycerophosphoglycerol, n-C18:0) (LPLIPAL1G180), EC 3.1.1.5
   1-Acyl-sn-glycero-3-phosphoglycerol (n-C18:0) + Water → Glycerophosphoglycerol + proton + octadecanoate (n-C18:0)  (cytosol)
   Genes: HM26_RS14110 or WP_000487654.1

178. Lysophospholipase L1 (2-acylglycerophosphoglycerol, n-C18:1) (LPLIPAL1G181), EC 3.1.1.5
   1-Acyl-sn-glycero-3-phosphoglycerol (n-C18:1) + Water → Glycerophosphoglycerol + proton + octadecenoate (n-C18:1)  (cytosol)
   Genes: WP_000487654.1 or HM26_RS14110

179. Lysophospholipase L2 (2-acylglycerophosphotidate, n-C12:0) (LPLIPAL2A120), EC 3.1.1.5
   2-dodecanoyl-sn-glycerol 3-phosphate + Water → laurate + Glycerol 3-phosphate + 2 proton  (cytosol)
   Genes: WP_000487654.1 or HM26_RS14110

180. Lysophospholipase L2 (2-acylglycerophosphotidate, n-C14:0) (LPLIPAL2A140), EC 3.1.1.5
   2-tetradecanoyl-sn-glycerol 3-phosphate + Water → Glycerol 3-phosphate + 2 proton + tetradecanoate (n-C14:0)  (cytosol)
   Genes: HM26_RS14110 or WP_000487654.1

181. Lysophospholipase L2 (2-acylglycerophosphotidate, n-C14:1) (LPLIPAL2A141), EC 3.1.1.5
   2-tetradec-7-enoyl-sn-glycerol 3-phosphate + Water → Glycerol 3-phosphate + 2 proton + tetradecenoate (n-C14:1)  (cytosol)
   Genes: WP_000487654.1 or HM26_RS14110

182. Lysophospholipase L2 (2-acylglycerophosphotidate, n-C16:0) (LPLIPAL2A160), EC 3.1.1.5
   2-hexadecanoyl-sn-glycerol 3-phosphate + Water → Glycerol 3-phosphate + 2 proton + Hexadecanoate (n-C16:0)  (cytosol)
   Genes: WP_000487654.1 or HM26_RS14110

183. Lysophospholipase L2 (2-acylglycerophosphotidate, n-C16:1) (LPLIPAL2A161), EC 3.1.1.5
   2-hexadec-9-enoyl-sn-glycerol 3-phosphate + Water → Glycerol 3-phosphate + 2 proton + Hexadecenoate (n-C16:1)  (cytosol)
   Genes: HM26_RS14110 or WP_000487654.1

184. Lysophospholipase L2 (2-acylglycerophosphotidate, n-C18:0) (LPLIPAL2A180), EC 3.1.1.5
   2-octadecanoyl-sn-glycerol 3-phosphate + Water → Glycerol 3-phosphate + 2 proton + octadecanoate (n-C18:0)  (cytosol)
   Genes: HM26_RS14110 or WP_000487654.1

185. Lysophospholipase L2 (2-acylglycerophosphotidate, n-C18:1) (LPLIPAL2A181), EC 3.1.1.5
   2-octadec-11-enoyl-sn-glycerol 3-phosphate + Water → Glycerol 3-phosphate + 2 proton + octadecenoate (n-C18:1)  (cytosol)
   Genes: HM26_RS14110 or WP_000487654.1

186. Lysophospholipase L2 (2-acylglycerophosphoethanolamine, n-C12:0) (LPLIPAL2E120), EC 3.1.1.5
   2-Acyl-sn-glycero-3-phosphoethanolamine (n-C12:0) + Water → laurate + sn-Glycero-3-phosphoethanolamine + proton  (cytosol)
   Genes: HM26_RS14110 or WP_000487654.1

187. Lysophospholipase L2 (2-acylglycerophosphoethanolamine, n-C14:0) (LPLIPAL2E140), EC 3.1.1.5
   2-Acyl-sn-glycero-3-phosphoethanolamine (n-C14:0) + Water → sn-Glycero-3-phosphoethanolamine + proton + tetradecanoate (n-C14:0)  (cytosol)
   Genes: WP_000487654.1 or HM26_RS14110

188. Lysophospholipase L2 (2-acylglycerophosphoethanolamine, n-C14:1) (LPLIPAL2E141), EC 3.1.1.5
   2-Acyl-sn-glycero-3-phosphoethanolamine (n-C14:1) + Water → sn-Glycero-3-phosphoethanolamine + proton + tetradecenoate (n-C14:1)  (cytosol)
   Genes: HM26_RS14110 or WP_000487654.1

189. Lysophospholipase L2 (2-acylglycerophosphoethanolamine, n-C16:0) (LPLIPAL2E160), EC 3.1.1.5
   2-Acyl-sn-glycero-3-phosphoethanolamine (n-C16:0) + Water → sn-Glycero-3-phosphoethanolamine + proton + Hexadecanoate (n-C16:0)  (cytosol)
   Genes: HM26_RS14110 or WP_000487654.1

190. Lysophospholipase L2 (2-acylglycerophosphoethanolamine, n-C16:1) (LPLIPAL2E161), EC 3.1.1.5
   2-Acyl-sn-glycero-3-phosphoethanolamine (n-C16:1) + Water → sn-Glycero-3-phosphoethanolamine + proton + Hexadecenoate (n-C16:1)  (cytosol)
   Genes: WP_000487654.1 or HM26_RS14110

191. Lysophospholipase L2 (2-acylglycerophosphoethanolamine, n-C18:0) (LPLIPAL2E180), EC 3.1.1.5
   2-Acyl-sn-glycero-3-phosphoethanolamine (n-C18:0) + Water → sn-Glycero-3-phosphoethanolamine + proton + octadecanoate (n-C18:0)  (cytosol)
   Genes: HM26_RS14110 or WP_000487654.1

192. Lysophospholipase L2 (2-acylglycerophosphoethanolamine, n-C18:1) (LPLIPAL2E181), EC 3.1.1.5
   2-Acyl-sn-glycero-3-phosphoethanolamine (n-C18:1) + Water → sn-Glycero-3-phosphoethanolamine + proton + octadecenoate (n-C18:1)  (cytosol)
   Genes: HM26_RS14110 or WP_000487654.1

193. Lysophospholipase L2 (2-acylglycerophosphoglycerol, n-C12:0) (LPLIPAL2G120), EC 3.1.1.5
   2-Acyl-sn-glycero-3-phosphoglycerol (n-C12:0) + Water → laurate + Glycerophosphoglycerol + proton  (cytosol)
   Genes: WP_000487654.1 or HM26_RS14110

194. Lysophospholipase L2 (2-acylglycerophosphoglycerol, n-C14:0) (LPLIPAL2G140), EC 3.1.1.5
   2-Acyl-sn-glycero-3-phosphoglycerol (n-C14:0) + Water → Glycerophosphoglycerol + proton + tetradecanoate (n-C14:0)  (cytosol)
   Genes: HM26_RS14110 or WP_000487654.1

195. Lysophospholipase L2 (2-acylglycerophosphoglycerol, n-C14:1) (LPLIPAL2G141), EC 3.1.1.5
   2-Acyl-sn-glycero-3-phosphoglycerol (n-C14:1) + Water → Glycerophosphoglycerol + proton + tetradecenoate (n-C14:1)  (cytosol)
   Genes: HM26_RS14110 or WP_000487654.1

196. Lysophospholipase L2 (2-acylglycerophosphoglycerol, n-C16:0) (LPLIPAL2G160), EC 3.1.1.5
   2-Acyl-sn-glycero-3-phosphoglycerol (n-C16:0) + Water → Glycerophosphoglycerol + proton + Hexadecanoate (n-C16:0)  (cytosol)
   Genes: HM26_RS14110 or WP_000487654.1

197. Lysophospholipase L2 (2-acylglycerophosphoglycerol, n-C16:1) (LPLIPAL2G161), EC 3.1.1.5
   2-Acyl-sn-glycero-3-phosphoglycerol (n-C16:1) + Water → Glycerophosphoglycerol + proton + Hexadecenoate (n-C16:1)  (cytosol)
   Genes: HM26_RS14110 or WP_000487654.1

198. Lysophospholipase L2 (2-acylglycerophosphoglycerol, n-C18:0) (LPLIPAL2G180), EC 3.1.1.5
   2-Acyl-sn-glycero-3-phosphoglycerol (n-C18:0) + Water → Glycerophosphoglycerol + proton + octadecanoate (n-C18:0)  (cytosol)
   Genes: WP_000487654.1 or HM26_RS14110

199. Lysophospholipase L2 (2-acylglycerophosphoglycerol, n-C18:1) (LPLIPAL2G181), EC 3.1.1.5
   2-Acyl-sn-glycero-3-phosphoglycerol (n-C18:1) + Water → Glycerophosphoglycerol + proton + octadecenoate (n-C18:1)  (cytosol)
   Genes: HM26_RS14110 or WP_000487654.1

200. Serine-phosphoethanolamine ethanolaminephosphohydrolase (SERPEAPH)
   Water + Serine phosphoethanolamine ⇌ O-phosphonatoethanaminium(1-) + proton + L-serine  (cytosol)
   Genes: HM26_RS25520 or HM26_RS08220 or HM26_RS22555

201. Phosphoethanolamine Cytidyltransferase (PETHCT), EC 2.7.7.14
   CTP + O-phosphonatoethanaminium(1-) + proton → CDP-ethanolamine(1-) + Diphosphate  (cytosol)
   Genes: HM26_RS21035

202. Alkyl Acylglycerol Phosphoethanolamine Transferase (AGLPET)
   1-alkyl 2-acylglycerol + CDP-ethanolamine(1-) + proton → 1-alkyl 2-acylglycerol 3-phosphoethanolamine + CMP + Water  (cytosol)
   Genes: WP_000964122.1 or HM26_RS01485

203. S-Adenosyl-L-Methionine:Ethanolamine-Phosphate N-Methyltransferase (r0480), EC 2.1.1.103
   S-Adenosyl-L-methionine + O-phosphonatoethanaminium(1-) ⇌ N-methylethanolaminium phosphate(1-) + S-Adenosyl-L-homocysteine + proton  (cytosol)
   Genes: WP_019842405.1

204. CTP:N-methylethanolamine-phosphate cytidylyltransferase (MEAPCT)
   N-methylethanolaminium phosphate(1-) + CTP + proton ⇌ CDP-N-methylethanolamine + Diphosphate  (cytosol)
   Genes: WP_000246131.1 or HM26_RS15060